Pentose and glucuronate interconversions in Salmonella enterica subsp enterica serovar Agona str 69 H 06
Subsystem of AGORA2 Salmonella enterica subsp enterica serovar Agona str 69 H 06, a genome-scale metabolic model of Salmonella enterica subsp enterica serovar Agona str 69 H 06, version 2.01. It holds 28 reactions and 50 genes.

reaction | equation | compartment | EC | gene rule | PMID
A5PISO: arabinose-5-phosphate isomerase | D-ribulose 5-phosphate(2-) ⇌ D-Arabinose 5-phosphate | cytosol | 5.3.1.13 | SA69_RS12320 or (SA69_RS29740 or SA69_RS17985) | -
ALTRH: altronate hydrolase | D-Altronate → 2-Dehydro-3-deoxy-D-gluconate + H2O | cytosol | 4.2.1.7 | SA69_RS08630 | -
DDGLK: 2-dehydro-3-deoxygluconokinase | 2-Dehydro-3-deoxy-D-gluconate + ATP → 2-Dehydro-3-deoxy-D-gluconate 6-phosphate + ADP + H+ | cytosol | 2.7.1.178, 2.7.1.45 | SA69_RS11630 | -
DGC3D2: 2-deoxy-D-gluconate 3-dehydrogenase | 2-Dehydro-3-deoxy-D-gluconate + NAD+ ⇌ 2,5-Diketo-3-deoxy-D-gluconate + H+ + NADH | cytosol | - | WP_000602491.1 or SA69_RS17990 | -
ARAI: L-arabinose isomerase | L-arabinose ⇌ L-Ribulose | cytosol | 5.3.1.4 | (SA69_RS13550 or WP_000151705.1) or (SA69_RS21710 or SA69_RS09810 or SA69_RS09705) | -
DOGDH: 2-deoxy-D-gluconate 3-dehydrogenase | 2-Deoxy-D-gluconate + NAD+ ⇌ 3-Dehydro-2-deoxy-D-gluconate + H+ + NADH | cytosol | - | WP_000602491.1 or SA69_RS17990 | -
DRIBI: D ribose aldose ketose isomerase | D-ribose ⇌ D-ribulose | cytosol | - | SA69_RS24715 | -
GLACOR: L-Galactono-1,4-lactone:oxygen 3-oxidoreductase | L-Galactono-1,4-lactone + O2 ⇌ L-ascorbate + Hydrogen peroxide + H+ | cytosol | - | WP_000853982.1 | -
GLCNOR: D-Gluconate:NAD+ 5-oxidoreductase | D-gluconate + NAD+ ⇌ 5-Dehydro-D-gluconate + H+ + NADH | cytosol | - | WP_000998688.1 or WP_000125688.1 | -
GLHAH: D-Galactono-1,4-lactone hydroxyacylhydrolase | gamma-D-Galactonolactone + H2O ⇌ D-Galactonate + H+ | cytosol | - | WP_000560527.1 | -
GLRNTPT: ATP:D-galacturonate 1-phosphotransferase | ATP + D-Galacturonate ⇌ ADP + D-Galacturonate 1-phosphate | cytosol | - | WP_000132082.1 | -
GUI1: glucuronate isomerase (D-glucuronate) | D-glucuronate ⇌ D-Fructuronate | cytosol | 5.3.1.12 | WP_000190182.1 or SA69_RS24130 | -
MANAO: Mannonate oxidoreductase | D-Mannonate + NAD+ ⇌ D-Fructuronate + H+ + NADH | cytosol | 1.1.1.57 | (WP_001181241.1 or SA69_RS07470 or SA69_RS24125 or SA69_RS18950) or (WP_000437132.1 or WP_000379532.1) | -
GUI2: glucuronate isomerase (D-galacturonate) | D-Galacturonate ⇌ D-Tagaturonate | cytosol | 5.3.1.12 | WP_000190182.1 or SA69_RS24130 | -
KG6PDC: 3-keto-L-gulonate 6-phosphate decarboxylase | 3-keto-L-gulonate-6-phosphate + H+ → CO2 + L-Xylulose 5-phosphate | cytosol | 4.1.1.85 | SA69_RS08930 | -
RB5PE: L-ribulose-5-phosphate 3-epimerase | L-Ribulose 5-phosphate ⇌ L-Xylulose 5-phosphate | cytosol | 5.1.3.22, 5.-.-.- | 1265633.3.392_37.peg or 1265633.3.4753_38.peg | -
LCARR: lacaldehyde reductase (R-propane-1,2-diol forming) | H+ + (R)-lactaldehyde + NADH ⇌ (R)-propane-1,2-diol + NAD+ | cytosol | 1.1.1.77 | SA69_RS18200 or WP_000009261.1 or WP_000013562.1 | -
LCARRy: Lacaldehyde reductase (R-propane-1,2-diol forming), NADPH | H+ + (R)-lactaldehyde + NADPH ⇌ (R)-propane-1,2-diol + NADP+ | cytosol | 1.1.1.21 | SA69_RS09545 | -
MNNH: D-mannonate hydrolyase | D-Mannonate → 2-Dehydro-3-deoxy-D-gluconate + H2O | cytosol | 4.2.1.8 | WP_000815487.1 or SA69_RS24120 | -
PRKIN: ATP:D-ribulose-5-phosphate 1-phosphotransferase | ATP + D-ribulose 5-phosphate(2-) ⇌ ADP + H+ + D-Ribulose 1,5-bisphosphate | cytosol | 2.7.1.19 | WP_001274690.1 or SA69_RS23575 | -
RBP4E: L-ribulose-phosphate 4-epimerase | L-Ribulose 5-phosphate ⇌ D-xylulose 5-phosphate(2-) | cytosol | 5.1.3.4 | WP_000893168.1 or SA69_RS13555 or WP_010835415.1 | -
RMK2: Rhamnulokinase | ATP + L-xylulose ⇌ ADP + H+ + L-Xylulose 1-phosphate | cytosol | 2.7.1.5 | WP_000143953.1 or SA69_RS21015 | -
UCPGPT: UDP galactose:undecaprenyl-phosphate galactose phosphotransferase | Undecaprenyl phosphate + UDP-D-galactose(2-) ⇌ alpha-D-Galactosyl-diphosphoundecaprenol + UMP | cytosol | - | SA69_RS09695 | -
UDPG46HL: UDP-glucose 4,6-hydro-lyase (UDP-4-dehydro-6-deoxy-D-glucose-forming) | UDPglucose ⇌ H2O + UDP-4-dehydro-6-deoxy-D-glucose | cytosol | - | WP_000815487.1 or SA69_RS24120 | -
UDPGDr: UDPglucoseNAD+ oxidoreductase | H2O + 2 NAD+ + UDPglucose ⇌ 3 H+ + 2 NADH + UDP-D-glucuronate | cytosol | 1.1.1.22 | SA69_RS09685 or WP_000704825.1 | -
XYLI1: xylose isomerase | aldehydo-D-xylose ⇌ D-xylulose | cytosol | 5.3.1.5 | (SA69_RS11865 or WP_001149561.1) or (WP_000790027.1 or SA69_RS14605) | -
3DGUR: 3-Dehydro-L-gulonate:NAD+ 2-oxidoreductase | 3-dehydro-L-gulonate + NADP+ ⇌ (4R,5S)-4,5,6-trihydroxy-2,3-dioxohexanoate + H+ + NADPH | cytosol | 1.1.1.130 | SA69_RS11900 or SA69_RS11900 | -
DOGULNR: 2,3 dioxo-L-gulonate reductase | (4R,5S)-4,5,6-trihydroxy-2,3-dioxohexanoate + H+ + NADH → 3-dehydro-L-gulonate + NAD+ | cytosol | 1.1.1.- | SA69_RS11900 or SA69_RS11900 | -

Genes: SA69_RS11900, SA69_RS12320, SA69_RS29740, SA69_RS17985, SA69_RS08630, SA69_RS13550, WP_000151705.1, SA69_RS21710, SA69_RS09810, SA69_RS09705, SA69_RS11630, WP_000602491.1, SA69_RS17990, SA69_RS24715, WP_000853982.1, WP_000998688.1, WP_000125688.1, WP_000560527.1, WP_000132082.1, WP_000190182.1, SA69_RS24130, SA69_RS08930, SA69_RS18200, WP_000009261.1, WP_000013562.1, SA69_RS09545, WP_001181241.1, SA69_RS07470, SA69_RS24125, SA69_RS18950, WP_000437132.1, WP_000379532.1, WP_000815487.1, SA69_RS24120, WP_001274690.1, SA69_RS23575, 1265633.3.392_37.peg, 1265633.3.4753_38.peg, WP_000893168.1, SA69_RS13555, WP_010835415.1, WP_000143953.1, SA69_RS21015, SA69_RS09695, SA69_RS09685, WP_000704825.1, SA69_RS11865, WP_001149561.1, WP_000790027.1, SA69_RS14605